One subsystem of AA6 (Toepfer-Lab/C7-maize-syncom), a genome-scale metabolic model of an organism or community that the file does not name: 112 reactions and 7 genes.
The model file names no subsystems; reactions are grouped by the subsystem or pathway that their identifiers have in BiGG, VMH, KEGG or MetaCyc, so a group may be only a fragment of its pathway.

- Flavin adenine dinucleotide oxidized + Octadecenoyl-CoA (n-C18:1CoA) <=> Flavin adenine dinucleotide reduced + Trans cis octadeca 2 9 dienoyl CoA in the cytosol. Acyl CoA dehydrogenase  acyl CoA dehydrogenase  oleicyl CoA   C181d9, encoded by WP_079218538.1.
- S 3 hydroxy 9Z octadecenyl CoA <=> H2O + Trans cis octadeca 2 9 dienoyl CoA in the cytosol. 3 hydroxyacyl CoA dehydratase  3 hydroxy  9Z  octadecenyl CoA, encoded by WP_079218255.1.
- 3 hydroxy 11Z octadecenyl CoA <=> H2O + Trans cis octadeca 2 11 dienoyl CoA in the cytosol. 3 hydroxyacyl CoA dehydratase  3 hydroxy  11Z  octadecenyl CoA, encoded by WP_079218255.1.
- Flavin adenine dinucleotide oxidized + Vaccenyl coenzyme A <=> Flavin adenine dinucleotide reduced + Trans cis octadeca 2 11 dienoyl CoA in the cytosol. Acyl CoA dehydrogenase  vaccenyl CoA, encoded by WP_079218538.1.
- S 3 hydroxy 9Z hexadecenyl CoA <=> H2O + (E)-hexadec-2-enoyl-CoA in the cytosol. 3 hydroxyacyl CoA dehydratase  3 hydroxy  9Z  hexadecenyl CoA, encoded by WP_079218255.1.
- Flavin adenine dinucleotide oxidized + Hexadecenoyl-CoA (n-C16:1CoA) <=> Flavin adenine dinucleotide reduced + (E)-hexadec-2-enoyl-CoA in the cytosol. Acyl CoA dehydrogenase  cis hexadec 9 enoyl CoA, encoded by WP_079218538.1.
- S 3 hydroxy 7Z tetradecenyl CoA <=> H2O + Trans cis tetradeca 2 7 dienoyl CoA in the cytosol. 3 hydroxyacyl CoA dehydratase  3 hydroxy  7Z  tetradecenyl CoA, encoded by WP_079218255.1.
- Flavin adenine dinucleotide oxidized + Tetradecenoyl-CoA (n-C14:1CoA) <=> Flavin adenine dinucleotide reduced + Trans cis tetradeca 2 7 dienoyl CoA in the cytosol. Acyl CoA dehydrogenase  cis tetradec 7 enoyl CoA, encoded by WP_079218538.1.
- S 3 hydroxy 5Z dodedecenyl CoA <=> Trans cis dodedeca 2 5 dienoyl CoA + H2O in the cytosol. 3 hydroxyacyl CoA dehydratase  3 hydroxy  5Z  dodedecenyl CoA, encoded by WP_079218255.1.
- Cis dodedec 5 enoyl CoA + Flavin adenine dinucleotide oxidized + H+ <=> Trans cis dodedeca 2 5 dienoyl CoA + Flavin adenine dinucleotide reduced in the cytosol. Acyl CoA dehydrogenase  cis dodedec 5 enoyl CoA  C121d5, encoded by WP_079218538.1.
- S 3 hydroxy 7Z hexadecenyl CoA <=> H2O + Trans cis hexadeca 2 7 dienoyl CoA in the cytosol. 3 hydroxyacyl CoA dehydratase  3 hydroxy  7Z  hexadecenyl CoA, encoded by WP_079218255.1.
- Flavin adenine dinucleotide oxidized + Cis hexadec 7 enoyl CoA <=> Flavin adenine dinucleotide reduced + Trans cis hexadeca 2 7 dienoyl CoA in the cytosol. Acyl CoA dehydrogenase  cis hexadec 7 enoyl CoA, encoded by WP_079218538.1.
- 3-hydroxy-(5Z)-dodecenoyl-CoA <=> H2O + Trans cis tetradeca 2 5 dienoyl CoA in the cytosol. 3 hydroxyacyl CoA dehydratase  3 hydroxy  5Z  tetradecenyl CoA, encoded by WP_079218255.1.
- Flavin adenine dinucleotide oxidized + Cis tetradec 5 enoyl CoATetradecenoyl CoA n C141d5CoA <=> Flavin adenine dinucleotide reduced + Trans cis tetradeca 2 5 dienoyl CoA in the cytosol. Acyl CoA dehydrogenase  cis tetradec 5 enoyl CoA, encoded by WP_079218538.1.
- S 3 hydroxy 6Z octadecenyl CoA <=> H2O + Trans cis octadeca 2 6 dienoyl CoA in the cytosol. 3 hydroxyacyl CoA dehydratase  3 hydroxy  6Z  octadecenyl CoA, encoded by WP_079218255.1.
- Flavin adenine dinucleotide oxidized + Petroselenic coenzyme A + 2 H+ <=> Flavin adenine dinucleotide reduced + Trans cis octadeca 2 6 dienoyl CoA in the cytosol. Acyl CoA dehydrogenase  petroselenyl CoA, encoded by WP_079218538.1.
- S 3 hydroxy 4Z hexadecenyl CoA <=> H2O + Trans cis hexadeca 2 4 dienoyl CoA in the cytosol. 3 hydroxyacyl CoA dehydratase  3 hydroxy  4Z  hexadecenyl CoA, encoded by WP_079218255.1.
- Flavin adenine dinucleotide oxidized + Cis hexadec 4 enoyl CoA + H+ <=> Flavin adenine dinucleotide reduced + Trans cis hexadeca 2 4 dienoyl CoA in the cytosol. Acyl CoA dehydrogenase  cis hexadec 4 enoyl CoA, encoded by WP_079218538.1.
- S 3 hydroxy 9Z 12Z octadecedienyl CoA <=> H2O + Trans cis cis octadeca 2 9 12 trienoyl CoA in the cytosol. 3 hydroxyacyl CoA dehydratase  3 hydroxy  9Z 12Z  octadec dienyl CoA, encoded by WP_079218255.1.
- Flavin adenine dinucleotide oxidized + Linoleic coenzyme A <=> Flavin adenine dinucleotide reduced + Trans cis cis octadeca 2 9 12 trienoyl CoA + 2 H+ in the cytosol. Acyl CoA dehydrogenase  linoleic coenzyme A, encoded by WP_079218538.1.
- 3-hydroxy-(7Z,10Z)-hexadecadienoyl-CoA <=> H2O + Trans cis cis hexadeca 2 7 10 trienoyl CoA in the cytosol. 3 hydroxyacyl CoA dehydratase  3 hydroxy  7Z 10Z  hexadec dienyl CoA, encoded by WP_079218255.1.
- Flavin adenine dinucleotide oxidized + Cis cis hexadec 7 10 dienoyl CoA <=> Flavin adenine dinucleotide reduced + Trans cis cis hexadeca 2 7 10 trienoyl CoA in the cytosol. Acyl CoA dehydrogenase  cis cis hexadec 7 10 dienoyl CoA, encoded by WP_079218538.1.
- S 3 hydroxy 5Z 8Z tetradecedienyl CoA <=> H2O + Trans cis cis tetradec 2 5 8 trienoyl CoA in the cytosol. 3 hydroxyacyl CoA dehydratase  3 hydroxy  5Z 8Z  tetradec dienyl CoA, encoded by WP_079218255.1.
- Flavin adenine dinucleotide oxidized + Cis cis tetradec 5 8 dienoyl CoA <=> Flavin adenine dinucleotide reduced + Trans cis cis tetradec 2 5 8 trienoyl CoA in the cytosol. Acyl CoA dehydrogenase  cis cis tetradec 5 8 dienoyl CoA, encoded by WP_079218538.1.
- S 3 hydroxy 6Z dodedecenyl CoA <=> Trans cis dodedec 2 6 dienoyl CoA + H2O in the cytosol. 3 hydroxyacyl CoA dehydratase  3 hydroxy  6Z  dodedecenyl CoA, encoded by WP_079218255.1.
- 3 Hydroxy 4Z decenoyl CoA <=> 2 trans 4 cis decadienoyl CoA + H2O in the cytosol. 3 hydroxyacyl CoA dehydratase  3 hydroxy  4Z  decenyl CoA, encoded by WP_079218255.1.
- 2 trans 4 cis decadienoyl CoA + H+ + Nicotinamide adenine dinucleotide phosphate - reduced => Trans-Dec-2-enoyl-CoA + Nicotinamide adenine dinucleotide phosphate in the cytosol. 2 4 dienoyl CoA reductase, encoded by WP_079219296.1.
- 4 cis decenoyl CoA + Flavin adenine dinucleotide oxidized + 2 H+ <=> 2 trans 4 cis decadienoyl CoA + Flavin adenine dinucleotide reduced in the cytosol. Acyl CoA dehydrogenase  4 cis decenoyl CoA, encoded by WP_079218538.1.
- ATP [cytosol] + Coenzyme A [cytosol] + H+ [periplasm] + Vaccenic acid [periplasm] => AMP [cytosol] + H+ [cytosol] + Diphosphate [cytosol] + Vaccenyl coenzyme A [cytosol]. Fatty acid CoA ligase  octadecenoate transport via vectoral Co A coupling, encoded by WP_079216074.1.
- ATP [cytosol] + Coenzyme A [cytosol] + H+ [periplasm] + Petroselaidic acid [periplasm] => AMP [cytosol] + H+ [cytosol] + Diphosphate [cytosol] + Petroselenic coenzyme A [cytosol]. Fatty acid CoA ligase  petroselenic acid transport via vectoral Co A coupling, encoded by WP_079216074.1.
- ATP [cytosol] + Coenzyme A [cytosol] + H+ [periplasm] + Linoleic acid (all cis C18:2) n-6 [periplasm] => AMP [cytosol] + H+ [cytosol] + Linoleic coenzyme A [cytosol] + Diphosphate [cytosol]. Fatty acid CoA ligase  linoleic acid transport via vectoral Co A coupling, encoded by WP_079216074.1.
- ATP + Coenzyme A + Pentanoate => AMP + Diphosphate + Pentanoyl-CoA in the cytosol. Fatty acid  CoA ligase  pentanoate, no gene assigned.
- ATP [cytosol] + Coenzyme A [cytosol] + H+ [periplasm] + Heptanoate [periplasm] => AMP [cytosol] + H+ [cytosol] + Heptanoyl-COA [cytosol] + Diphosphate [cytosol]. Fatty acid  CoA ligase  heptanoate transport via vectoral Co A coupling, encoded by WP_079216074.1.
- Flavin adenine dinucleotide oxidized + Heptanoyl-COA + 2 H+ <=> Flavin adenine dinucleotide reduced + Hep 2 enoyl CoA in the cytosol. Acyl CoA dehydrogenase  heptanoyl CoA, encoded by WP_079218538.1.
- H2O + Hep 2 enoyl CoA <=> 3 Hydroxyheptanoyl CoA in the cytosol. 3 hydroxyacyl CoA dehydratase  3 hydroxyheptanoyl CoA, encoded by WP_079218255.1.
- 3 Hydroxyheptanoyl CoA + Nicotinamide adenine dinucleotide => 3 oxoheptanoyl CoA + H+ + Nicotinamide adenine dinucleotide - reduced in the cytosol. 3 hydroxyacyl CoA dehydrogenase   3 oxoheptaryl CoA, encoded by WP_079216194.1.
- 3 oxoheptanoyl CoA + Coenzyme A => Acetyl-CoA + Pentanoyl-CoA in the cytosol. Acetyl CoA C acyltransferase  3 oxoheptaryl CoA, no gene assigned.
- Acetyl-CoA + 8 H+ + 3 Malonyl CoA + 6 Nicotinamide adenine dinucleotide phosphate - reduced => 3 CO2 + 4 Coenzyme A + 2 H2O + 6 Nicotinamide adenine dinucleotide phosphate + Octanoate (n-C8:0) in the cytosol. Fatty acid synthase  n C80   lumped reaction (EC 2.3.1.85), encoded by WP_079214271.1. MetaNetX MNXR99416.
- 3 H+ + Malonyl CoA + 2 Nicotinamide adenine dinucleotide phosphate - reduced + Octanoate (n-C8:0) => CO2 + Coenzyme A + Decanoate (n-C10:0) + H2O + 2 Nicotinamide adenine dinucleotide phosphate in the cytosol. Fatty acid synthase  n C100 (EC 2.3.1.85), encoded by WP_079214271.1. MetaNetX MNXR99382.
- Decanoate (n-C10:0) + 3 H+ + Malonyl CoA + 2 Nicotinamide adenine dinucleotide phosphate - reduced => CO2 + Coenzyme A + Dodecanoate (n-C12:0) + H2O + 2 Nicotinamide adenine dinucleotide phosphate in the cytosol. Fatty acid synthase  n C120 (EC 2.3.1.85), encoded by WP_079214271.1. MetaNetX MNXR99386.
- Dodecanoate (n-C12:0) + 3 H+ + Malonyl CoA + 2 Nicotinamide adenine dinucleotide phosphate - reduced => CO2 + Coenzyme A + H2O + 2 Nicotinamide adenine dinucleotide phosphate + Tetradecanoate (n-C14:0) in the cytosol. Fatty acid synthase  n C140 (EC 2.3.1.85), encoded by WP_079214271.1. MetaNetX MNXR99390.
- 3 H+ + Malonyl CoA + 2 Nicotinamide adenine dinucleotide phosphate - reduced + Tetradecanoate (n-C14:0) => CO2 + Coenzyme A + H2O + Hexadecanoate (n-C16:0) + 2 Nicotinamide adenine dinucleotide phosphate in the cytosol. Fatty acid synthase  n C160 (EC 2.3.1.85), encoded by WP_079214271.1. MetaNetX MNXR99396.
- 3 H+ + Hexadecanoate (n-C16:0) + Malonyl CoA + 2 Nicotinamide adenine dinucleotide phosphate - reduced => CO2 + Coenzyme A + H2O + 2 Nicotinamide adenine dinucleotide phosphate + Octadecanoate (n-C18:0) in the cytosol. Fatty acid synthase  n C180 (EC 2.3.1.85), encoded by WP_079214271.1. MetaNetX MNXR99402.
- ATP [cytosol] + Coenzyme A [cytosol] + H+ [periplasm] + Nonanoate [periplasm] => AMP [cytosol] + H+ [cytosol] + Nonanoyl CoA [cytosol] + Diphosphate [cytosol]. Fatty acid  CoA ligase  nonanoic acid transport via vectoral Co A coupling, encoded by WP_079216074.1.
- Flavin adenine dinucleotide oxidized + Nonanoyl CoA <=> Flavin adenine dinucleotide reduced + Nona 2 enoyl CoA + 2 H+ in the cytosol. Acyl CoA dehydrogenase  nonanoyl CoA, encoded by WP_079218538.1.
- H2O + Nona 2 enoyl CoA <=> 3 Hydroxynonanoyl CoA in the cytosol. 3 hydroxyacyl CoA dehydratase  3 hydroxynonanoyl CoA, encoded by WP_079218255.1.
- 3 Hydroxynonanoyl CoA + Nicotinamide adenine dinucleotide => 3 Oxononanoyl CoA + H+ + Nicotinamide adenine dinucleotide - reduced in the cytosol. 3 hydroxyacyl CoA dehydrogenase  3 oxononaryl CoA, encoded by WP_079216194.1.
- ATP [cytosol] + Coenzyme A [cytosol] + H+ [periplasm] + 10 Phenyldecanoic acid [periplasm] => AMP [cytosol] + H+ [cytosol] + Phenyl Decanoyl CoA Phe C100CoA [cytosol] + Diphosphate [cytosol]. Fatty acid  CoA ligase  Phenyl decanoate transport via vectoral Co A coupling, encoded by WP_079216074.1.
- Flavin adenine dinucleotide oxidized + Phenyl Decanoyl CoA Phe C100CoA + 2 H+ <=> Flavin adenine dinucleotide reduced + Phenyl deca 2 enoyl CoA in the cytosol. Acyl CoA dehydrogenase  Phenyldecanoyl CoA, encoded by WP_079217199.1 or WP_079218538.1.
- H2O + Phenyl deca 2 enoyl CoA <=> 3 Hydroxyphenyldecanoyl CoA in the cytosol. 3 hydroxyacyl CoA dehydratase  3 hydroxyphenyldecanoyl CoA, encoded by WP_079218255.1.
- 3 Hydroxyphenyldecanoyl CoA + Nicotinamide adenine dinucleotide => 3 Oxophenyldecanoyl CoA + H+ + Nicotinamide adenine dinucleotide - reduced in the cytosol. 3 hydroxyacyl CoA dehydrogenase  3 oxophenydecanoyl CoA, no gene assigned.
- ATP [cytosol] + Coenzyme A [cytosol] + H+ [periplasm] + 5 phenylvaleric acid [periplasm] => AMP [cytosol] + H+ [cytosol] + Diphosphate [cytosol] + Phenyl Pentanoyl CoA Phe C50CoA [cytosol]. Fatty acid  CoA ligase  Phenyl pentanoate transport via vectoral Co A coupling, encoded by WP_079216074.1.
- Flavin adenine dinucleotide oxidized + Phenyl Pentanoyl CoA Phe C50CoA + 2 H+ <=> Flavin adenine dinucleotide reduced + Phenyl pent 2 enoyl CoA in the cytosol. Acyl CoA dehydrogenase  Phenylpentanoyl CoA, encoded by WP_079217199.1 or WP_079218538.1.
- H2O + Phenyl pent 2 enoyl CoA <=> 3 Hydroxyphenylpentanoyl CoA in the cytosol. 3 hydroxyacyl CoA dehydratase  3 hydroxyphenylpentanoyl CoA, encoded by WP_079218255.1.
- 3 Hydroxyphenylpentanoyl CoA + Nicotinamide adenine dinucleotide => 3 Oxophenylpentanoyl CoA + H+ + Nicotinamide adenine dinucleotide - reduced in the cytosol. 3 hydroxyacyl CoA dehydrogenase  3 oxophenypentanoyl CoA, no gene assigned.
- 3 Oxophenylpentanoyl CoA + Coenzyme A => Acetyl-CoA + 3 Phenyl propionyl CoA Phe C30 CoA in the cytosol. Acetyl CoA C acyltransferase  3 oxophenylpentaoyl CoA, no gene assigned.
- Flavin adenine dinucleotide oxidized + 3 Phenyl propionyl CoA Phe C30 CoA + 2 H+ <=> Cinnamoyl CoA + Flavin adenine dinucleotide reduced in the cytosol. Acyl CoA dehydrogenase  Phenylpropionyl CoA, encoded by WP_079217199.1 or WP_079218538.1.
- Cinnamoyl CoA + H2O => Trans-Cinnamate + Coenzyme A + H+ in the cytosol. Cinnamoyl CoA Hydrolase, no gene assigned.
- ATP [cytosol] + Coenzyme A [cytosol] + H+ [periplasm] + 6 Phenylhexanoic acid [periplasm] => AMP [cytosol] + H+ [cytosol] + Phenyl Hexanoyl CoA Phe C160CoA [cytosol] + Diphosphate [cytosol]. Fatty acid  CoA ligase  Phenyl hexanoate transport via vectoral Co A coupling, encoded by WP_079216074.1.
- Flavin adenine dinucleotide oxidized + Phenyl Hexanoyl CoA Phe C160CoA + 2 H+ <=> Flavin adenine dinucleotide reduced + Phenyl hexa 2 enoyl CoA in the cytosol. Acyl CoA dehydrogenase  Phenylhexanoyl CoA, encoded by WP_079217199.1 or WP_079218538.1.
- H2O + Phenyl hexa 2 enoyl CoA <=> 3 Hydroxyphenylhexanoyl CoA in the cytosol. 3 hydroxyacyl CoA dehydratase  3 hydroxyphenylhexanoyl CoA, encoded by WP_079218255.1.
- 3 Hydroxyphenylhexanoyl CoA + Nicotinamide adenine dinucleotide => 3 Oxophenylhexanoyl CoA + H+ + Nicotinamide adenine dinucleotide - reduced in the cytosol. 3 hydroxyacyl CoA dehydrogenase  3 oxophenyhexanoyl CoA, no gene assigned.
- 3 Oxophenylhexanoyl CoA + Coenzyme A => Acetyl-CoA + 4 Phenyl butyryl CoA Phe C4CoA in the cytosol. Acetyl CoA C acyltransferase  3 oxophenylhexanoyl CoA, no gene assigned.
- Flavin adenine dinucleotide oxidized + 4 Phenyl butyryl CoA Phe C4CoA + 2 H+ <=> Flavin adenine dinucleotide reduced + 4 Phenyl but 2 enoyl CoA in the cytosol. Acyl CoA dehydrogenase  Phenylbutyryl CoA, encoded by WP_079217199.1 or WP_079218538.1.
- H2O + 4 Phenyl but 2 enoyl CoA <=> 3 Hydroxyphenylbutanoyl CoA in the cytosol. 3 hydroxyacyl CoA dehydratase  3 hydroxyphenylbutyryl CoA, encoded by WP_079218255.1.
- 3 Hydroxyphenylbutanoyl CoA + Nicotinamide adenine dinucleotide => 3 Oxophenylbutanoyl CoA + H+ + Nicotinamide adenine dinucleotide - reduced in the cytosol. 3 hydroxyacyl CoA dehydrogenase  3 oxophenybutyryl CoA, no gene assigned.
- 3 Oxophenylbutanoyl CoA + Coenzyme A => Acetyl-CoA + Phenylacetyl-CoA in the cytosol. Acetyl CoA C acyltransferase  3 oxophenylbutyryl CoA, no gene assigned.
- ATP [cytosol] + Coenzyme A [cytosol] + H+ [periplasm] + 7 Phenylheptanoic acid [periplasm] => AMP [cytosol] + H+ [cytosol] + Phenyl Heptanoyl CoA Phe C70CoA [cytosol] + Diphosphate [cytosol]. Fatty acid  CoA ligase  Phenyl heptanoate transport via vectoral Co A coupling, encoded by WP_079216074.1.
- Flavin adenine dinucleotide oxidized + Phenyl Heptanoyl CoA Phe C70CoA + 2 H+ <=> Flavin adenine dinucleotide reduced + Phenyl hepta 2 enoyl CoA in the cytosol. Acyl CoA dehydrogenase  Phenylheptanoyl CoA, encoded by WP_079217199.1 or WP_079218538.1.
- H2O + Phenyl hepta 2 enoyl CoA <=> 3 Hydroxyphenylheptanoyl CoA in the cytosol. 3 hydroxyacyl CoA dehydratase  3 hydroxyphenylheptanoyl CoA, encoded by WP_079218255.1.
- 3 Hydroxyphenylheptanoyl CoA + Nicotinamide adenine dinucleotide => 3 Oxophenylheptanoyl CoA + H+ + Nicotinamide adenine dinucleotide - reduced in the cytosol. 3 hydroxyacyl CoA dehydrogenase  3 oxophenyheptanoyl CoA, no gene assigned.
- 3 Oxophenylheptanoyl CoA + Coenzyme A => Acetyl-CoA + Phenyl Pentanoyl CoA Phe C50CoA in the cytosol. Acetyl CoA C acyltransferase  3 oxophenylheptanoyl CoA, no gene assigned.
- ATP [cytosol] + Coenzyme A [cytosol] + H+ [periplasm] + 8 Phenyloctanoic acid [periplasm] => AMP [cytosol] + H+ [cytosol] + Phenyl Octanoyl CoA Phe C80CoA [cytosol] + Diphosphate [cytosol]. Fatty acid  CoA ligase  Phenyl octanoate transport via vectoral Co A coupling, encoded by WP_079216074.1.
- Flavin adenine dinucleotide oxidized + Phenyl Octanoyl CoA Phe C80CoA + 2 H+ <=> Flavin adenine dinucleotide reduced + Phenyl octa 2 enoyl CoA in the cytosol. Acyl CoA dehydrogenase  Phenyloctanoyl CoA, encoded by WP_079217199.1 or WP_079218538.1.
- H2O + Phenyl octa 2 enoyl CoA <=> 3 Hydroxyphenyloctanoyl CoA in the cytosol. 3 hydroxyacyl CoA dehydratase  3 hydroxyphenyloctanoyl CoA, encoded by WP_079218255.1.
- 3 Hydroxyphenyloctanoyl CoA + Nicotinamide adenine dinucleotide => 3 Oxophenyloctanoyl CoA + H+ + Nicotinamide adenine dinucleotide - reduced in the cytosol. 3 hydroxyacyl CoA dehydrogenase  3 oxophenyoctanoyl CoA, no gene assigned.
- 3 Oxophenyloctanoyl CoA + Coenzyme A => Acetyl-CoA + Phenyl Hexanoyl CoA Phe C160CoA in the cytosol. Acetyl CoA C acyltransferase  3 oxophenyloctanoyl CoA, no gene assigned.
- ATP [cytosol] + Coenzyme A [cytosol] + H+ [periplasm] + 9 Phenylnonanoic acid [periplasm] => AMP [cytosol] + H+ [cytosol] + Phenyl nonanoyl CoA Phe C90CoA [cytosol] + Diphosphate [cytosol]. Fatty acid  CoA ligase  Phenyl nonanoate transport via vectoral Co A coupling, encoded by WP_079216074.1.
- Flavin adenine dinucleotide oxidized + Phenyl nonanoyl CoA Phe C90CoA + 2 H+ <=> Flavin adenine dinucleotide reduced + Phenyl nona 2 enoyl CoA in the cytosol. Acyl CoA dehydrogenase  Phenylnonanoyl CoA, encoded by WP_079217199.1 or WP_079218538.1.
- H2O + Phenyl nona 2 enoyl CoA <=> 3 Hydroxyphenylnonanoyl CoA in the cytosol. 3 hydroxyacyl CoA dehydratase  3 hydroxyphenylnonanoyl CoA, encoded by WP_079218255.1.
- 3 Hydroxyphenylnonanoyl CoA + Nicotinamide adenine dinucleotide => 3 Oxophenylnonanoyl CoA + H+ + Nicotinamide adenine dinucleotide - reduced in the cytosol. 3 hydroxyacyl CoA dehydrogenase  3 oxophenynonanoyl CoA, no gene assigned.
- 6 acetylthiohexanoic acid [periplasm] + ATP [cytosol] + Coenzyme A [cytosol] + H+ [periplasm] => 6 Acetylthiohexanoyl CoA [cytosol] + AMP [cytosol] + H+ [cytosol] + Diphosphate [cytosol]. Fatty acid  CoA ligase  6 acetylthiohexanoate transport via vectoral Co A coupling, encoded by WP_079216074.1.
- 6 Acetylthiohexanoyl CoA + Flavin adenine dinucleotide oxidized + 2 H+ <=> 6 acetylthiohex 2 enoyl CoA + Flavin adenine dinucleotide reduced in the cytosol. Acyl CoA dehydrogenase  6 acetylthiohexanoyl CoA, encoded by WP_079218538.1.
- 6 acetylthiohex 2 enoyl CoA + H2O <=> 3 Hydroxy 6 acetylthiohexanoyl CoA in the cytosol. 3 hydroxyacyl CoA dehydratase  3 hydroxy 6 acetylthiohexanoyl CoA, encoded by WP_079218255.1.
- 3 Hydroxy 6 acetylthiohexanoyl CoA + Nicotinamide adenine dinucleotide => 3 Oxo 6 acetylthiohexanoyl CoA + H+ + Nicotinamide adenine dinucleotide - reduced in the cytosol. 3 hydroxyacyl CoA dehydrogenase  3 oxo 6acetylthiohexanoyl CoA, encoded by WP_079216194.1.
- 3 Oxo 6 acetylthiohexanoyl CoA + Coenzyme A => 4 Acetylthiobutanoyl CoA + Acetyl-CoA in the cytosol. Acetyl CoA C acyltransferase  3 oxo 6 acetylthiohexanoyl CoA, no gene assigned.
- 4 Acetylthiobutanoyl CoA + Flavin adenine dinucleotide oxidized + 2 H+ <=> 4 acetylthiobut 2 enoyl CoA + Flavin adenine dinucleotide reduced in the cytosol. Acyl CoA dehydrogenase  4 acetylthiobutanoyl CoA, encoded by WP_079218538.1.
- 3 hydroxy 11Z octadecenyl CoA + Nicotinamide adenine dinucleotide => 3 oxo 11Z octadecenyl CoA + H+ + Nicotinamide adenine dinucleotide - reduced in the cytosol. 3 hydroxyacyl CoA dehydrogenase  3 oxo  11Z  octadecenyl CoA, encoded by WP_079216194.1.
- 3 oxo 11Z octadecenyl CoA + Coenzyme A => Acetyl-CoA + Hexadecenoyl-CoA (n-C16:1CoA) in the cytosol. Acetyl CoA C acyltransferase  cis hexadec 9 enoyl CoA, no gene assigned.
- S 3 hydroxy 9Z hexadecenyl CoA + Nicotinamide adenine dinucleotide => 3 oxo 9Z hexadecenyl CoA + H+ + Nicotinamide adenine dinucleotide - reduced in the cytosol. 3 hydroxyacyl CoA dehydrogenase  3 oxo  9Z  hexadecenyl CoA, encoded by WP_079216194.1.
- 3 oxo 9Z hexadecenyl CoA + Coenzyme A => Acetyl-CoA + Tetradecenoyl-CoA (n-C14:1CoA) in the cytosol. Acetyl CoA C acyltransferase  cis tetradec 7 enoyl CoA, no gene assigned.
- S 3 hydroxy 7Z tetradecenyl CoA + Nicotinamide adenine dinucleotide => 3 oxo 7Z tetradecenyl CoA + H+ + Nicotinamide adenine dinucleotide - reduced in the cytosol. 3 hydroxyacyl CoA dehydrogenase  3 oxo  7Z  tetradecenyl CoA, encoded by WP_079216194.1.
- 3 oxo 7Z tetradecenyl CoA + Coenzyme A => Acetyl-CoA + Cis dodedec 5 enoyl CoA in the cytosol. Acetyl CoA C acyltransferase  cis dodedec 5 enoyl CoA  C121d5, no gene assigned.
- S 3 hydroxy 5Z dodedecenyl CoA + Nicotinamide adenine dinucleotide => 3 oxo 5Z dodedecenyl CoA + H+ + Nicotinamide adenine dinucleotide - reduced in the cytosol. 3 hydroxyacyl CoA dehydrogenase  3 oxo  5Z  dodedecenyl CoA, encoded by WP_079216194.1.
- S 3 hydroxy 9Z octadecenyl CoA + Nicotinamide adenine dinucleotide => 3 oxo 9Z octadecenyl CoA + H+ + Nicotinamide adenine dinucleotide - reduced in the cytosol. 3 hydroxyacyl CoA dehydrogenase  3 oxo  9Z  octadecenyl CoA, encoded by WP_079216194.1.
- 3 oxo 9Z octadecenyl CoA + Coenzyme A => Acetyl-CoA + Cis hexadec 7 enoyl CoA in the cytosol. Acetyl CoA C acyltransferase  cis hexadec 7 enoyl CoA, no gene assigned.
- S 3 hydroxy 7Z hexadecenyl CoA + Nicotinamide adenine dinucleotide => 3 oxo 7Z hexadecenyl CoA + H+ + Nicotinamide adenine dinucleotide - reduced in the cytosol. 3 hydroxyacyl CoA dehydrogenase  3 oxo  7Z  hexadecenyl CoA, encoded by WP_079216194.1.
- 3 oxo 7Z hexadecenyl CoA + Coenzyme A => Acetyl-CoA + Cis tetradec 5 enoyl CoATetradecenoyl CoA n C141d5CoA in the cytosol. Acetyl CoA C acyltransferase  cis tetradec 5 enoyl CoA, no gene assigned.
- 3-hydroxy-(5Z)-dodecenoyl-CoA + Nicotinamide adenine dinucleotide => 3 oxo 5Z tetradecenyl CoA + H+ + Nicotinamide adenine dinucleotide - reduced in the cytosol. 3 hydroxyacyl CoA dehydrogenase  3 oxo  5Z  tetradecenyl CoA, encoded by WP_079216194.1.
- S 3 hydroxy 6Z octadecenyl CoA + Nicotinamide adenine dinucleotide => 3 oxo 6Z octadecenyl CoA + H+ + Nicotinamide adenine dinucleotide - reduced in the cytosol. 3 hydroxyacyl CoA dehydrogenase  3 oxo  6Z  octadecenyl CoA, encoded by WP_079216194.1.
- 3 oxo 6Z octadecenyl CoA + Coenzyme A => Acetyl-CoA + Cis hexadec 4 enoyl CoA in the cytosol. Acetyl CoA C acyltransferase  cis hexadec 4 enoyl CoA, no gene assigned.
- S 3 hydroxy 4Z hexadecenyl CoA + Nicotinamide adenine dinucleotide => 3 oxo 4Z hexadecenyl CoA + H+ + Nicotinamide adenine dinucleotide - reduced in the cytosol. 3 hydroxyacyl CoA dehydrogenase  3 oxo  4Z  hexadecenyl CoA, encoded by WP_079216194.1.
- 3 oxo 4Z hexadecenyl CoA + Coenzyme A => Acetyl-CoA + Cis tetradec 2 enoyl CoATetradecenoyl CoA n C141 2Z CoA in the cytosol. Acetyl CoA C acyltransferase  cis tetradec 2 enoyl CoA, no gene assigned.
- Cis tetradec 2 enoyl CoATetradecenoyl CoA n C141 2Z CoA <=> Trans-Tetradec-2-enoyl-CoA in the cytosol. Cis trans enoyl CoA isomerase  cis tetradec 2 enoyl CoA, no gene assigned.
- S 3 hydroxy 9Z 12Z octadecedienyl CoA + Nicotinamide adenine dinucleotide => 3 oxo 9Z 12Z octadec dienyl CoA + H+ + Nicotinamide adenine dinucleotide - reduced in the cytosol. 3 hydroxyacyl CoA dehydrogenase  3 oxo  9Z 12Z  octadec dienyl CoA, encoded by WP_079216194.1.
- 3 oxo 9Z 12Z octadec dienyl CoA + Coenzyme A => Acetyl-CoA + Cis cis hexadec 7 10 dienoyl CoA in the cytosol. Acetyl CoA C acyltransferase  cis cis hexadec 7 10 dienoyl CoA, no gene assigned.
- 3-hydroxy-(7Z,10Z)-hexadecadienoyl-CoA + Nicotinamide adenine dinucleotide => 3-oxo-(7Z,10Z)-hexadecadienoyl-CoA + H+ + Nicotinamide adenine dinucleotide - reduced in the cytosol. 3 hydroxyacyl CoA dehydrogenase  3 oxo  7Z 10Z  hexadec dienyl CoA, encoded by WP_079216194.1.
- 3-oxo-(7Z,10Z)-hexadecadienoyl-CoA + Coenzyme A => Acetyl-CoA + Cis cis tetradec 5 8 dienoyl CoA in the cytosol. Acetyl CoA C acyltransferase  cis cis tetradec 5 8 dienoyl CoA, no gene assigned.
- S 3 hydroxy 5Z 8Z tetradecedienyl CoA + Nicotinamide adenine dinucleotide => 3 oxo 5Z 8Z tetradec dienyl CoA + H+ + Nicotinamide adenine dinucleotide - reduced in the cytosol. 3 hydroxyacyl CoA dehydrogenase  3 oxo  5Z 8Z  tetradec dienyl CoA, encoded by WP_079216194.1.
- S 3 hydroxy 6Z dodedecenyl CoA + Nicotinamide adenine dinucleotide => 3 oxo 6Z dodedecenyl CoA + H+ + Nicotinamide adenine dinucleotide - reduced in the cytosol. 3 hydroxyacyl CoA dehydrogenase  3 oxo  6Z  dodedecenyl CoA, encoded by WP_079216194.1.
- 3 oxo 6Z dodedecenyl CoA + Coenzyme A => Acetyl-CoA + 4 cis decenoyl CoA in the cytosol. Acetyl CoA C acyltransferase  4 cis decenoyl CoA, no gene assigned.
- 3 Hydroxy 4Z decenoyl CoA + Nicotinamide adenine dinucleotide => 3 oxo 4Z decenoyl CoA + H+ + Nicotinamide adenine dinucleotide - reduced in the cytosol. 3 hydroxyacyl CoA dehydrogenase  3 oxo  4Z  decenyl CoA, encoded by WP_079216194.1.

Subsystem: Fatty Acid Metabolism